Cardiolipin Biosynthesis CL(15:1(9Z)/16:1(9Z)/16:1(11Z)/23:1(9Z)) (SMP0011506, PW012364)

Organism: Saccharomyces cerevisiae
Category: Metabolite Pathway / Metabolic

Description
The biosynthesis of cardiolipin (CL) begins in the endoplasmic reticulum. Glycerone phosphate interacts with an NADPH resulting in the release of NADP and glycerol 3-phosphate. Glycerol 3-phosphate reacts with glycerol-3-phosphate O-acyltransferase resulting in the release of 1-acyl-sn-glycerol 3-phosphate (lysophosphatidic acid or LysoPA). The resulting compound reacts with an acyl-CoA via lysophosphatidate acyltransferase, resulting in the release of a phosphatidic acid (PA or 1,2-diacyl-sn-glycerol 3-phosphate). Phosphatidic acid is transported to the mitochondrial outer membrane. Once in, it gets transported into the mitochondrial inner membrane. The phosphatidic acid reacts with cytidine triphosphate through a phosphatidate cytidyltransferase resulting in the release of a CDP-diacylglycerol (CDP-DG). The resulting compound reacts with a glycerol 3-phosphate through a CDP-diacylglycerol-glycerol-3-phosphate 3-phosphatidyltransferase resulting in the release of cytidine monophosphate and phosphatidylglycerophosphate (PGP). PGP reacts with phosphatidylglycerophosphatase GEP4 resulting in the release of phosphatidylglycerol (PG). PG reacts with a CDP-DG through a cardiolipin synthase resulting in the release of CL and cytidine monophosphate. Cardiolipin remodelling begins with the removal of an acyl chain to form 1-monolysocardiolipin (1-MLCL) via the lipase Cld1p. This is followed by the enzyme Taz1p transferring an acyl chain from a phospholipid (e.g. phosphatidylcholine) to reform cardiolipin.

Reactions and transport
1. Hydrogen Ion + Glycerone phosphate + NADPH => NADP + Glycerol 3-phosphate
2. (2E)-Hexadecenoyl-CoA + Glycerol 3-phosphate => Coenzyme A + 1-palmitoylglycerol 3-phosphate; catalysed by Glycerol-3-phosphate O-acyltransferase (GPT2, SCT1)
3. Palmityl-CoA + 1-palmitoylglycerol 3-phosphate => Coenzyme A + PA(15:1(9Z)/16:1(9Z)); catalysed by oleoyl-CoA: lysophosphatidate acyltransferase (LOA1, ALE1, TGL4, SLC1, TGL5)
4. Transport: PA(15:1(9Z)/16:1(9Z)) [Mitochondrial Outer Membrane] => PA(15:1(9Z)/16:1(9Z)) [Inner Membrane]; transporter: Ups1/Mdm35p heterodimer (UPS1, MDM35)
5. Transport: PA(15:1(9Z)/16:1(9Z)) [Endoplasmic Reticulum] => PA(15:1(9Z)/16:1(9Z)) [Mitochondrial Outer Membrane]; transporter: ERMES COMPLEX (MMM1, MDM12, MDM10, MDM34)
6. Cytidine triphosphate + Hydrogen Ion + PA(15:1(9Z)/16:1(9Z)) => Pyrophosphate + CDP-DG(15:1(9Z)/16:1(9Z)); catalysed by Phosphatidate cytidylyltransferase (CDS1, TAM41); EC 2.7.7.41
7. CDP-DG(15:1(9Z)/16:1(9Z)) + Glycerol 3-phosphate => Cytidine monophosphate + PGP(15:1(9Z)/16:1(9Z)) + Hydrogen Ion; catalysed by CDP-diacylglycerol--glycerol-3-phosphate 3-phosphatidyltransferase (PGS1); EC 2.7.8.5
8. Water + PGP(15:1(9Z)/16:1(9Z)) => PG(15:1(9Z)/16:1(9Z)) + Phosphate; catalysed by Phosphatidylglycerophosphatase GEP4, mitochondrial (GEP4); EC 3.1.3.27
9. CDP-DG(16:1(11Z)/23:1(9Z)) + PG(15:1(9Z)/16:1(9Z)) => Cytidine monophosphate + CL(15:1(9Z)/16:1(9Z)/16:1(11Z)/23:1(9Z)) + Hydrogen Ion; catalysed by Cardiolipin synthase (CMP-forming) (CRD1); EC 2.7.8.41
10. CL(15:1(9Z)/16:1(9Z)/16:1(11Z)/23:1(9Z)) => CL(15:1(9Z)/16:1(9Z)/16:1(11Z)/23:1(9Z)) (the change is not specified)
11. CL(15:1(9Z)/16:1(9Z)/16:1(11Z)/23:1(9Z)) => 1-MLCL(0:0/16:0/16:0/16:0); catalysed by lipase Cldp1 (CENPK1137D_3078)
12. 1-MLCL(0:0/16:0/16:0/16:0) => 2-MLCL(16:0/16:0/16:0/0:0)
13. 2-MLCL(16:0/16:0/16:0/0:0) => 2-MLCL(16:0/16:0/16:0/0:0) (the change is not specified)
14. 2-MLCL(16:0/16:0/16:0/0:0) => CL(15:1(9Z)/16:1(9Z)/16:1(11Z)/23:1(9Z)); catalysed by transacylase Taz1p (CENPK1137D_1833)

Proteins
Glycerol-3-phosphate O-acyltransferase 2 (GPT2, P36148); Glycerol-3-phosphate O-acyltransferase 1 (SCT1, P32784); acyl-CoA:lyso-phospholipid acyltransferase (ALE1, Q08548); Probable 1-acyl-sn-glycerol-3-phosphate acyltransferase (SLC1, P33333); Lipase 4 (TGL4, P36165); Lysophosphatidic acid:oleoyl-CoA acyltransferase 1 (LOA1, Q06508); Lipase 5 (TGL5, Q12043); CDP-diacylglycerol--glycerol-3-phosphate 3-phosphatidyltransferase (PGS1, P25578); Phosphatidate cytidylyltransferase, mitochondrial (TAM41, P53230); Phosphatidylglycerophosphatase GEP4, mitochondrial (GEP4, P38812); Protein UPS1, mitochondrial (UPS1, Q05776); Mitochondrial distribution and morphology protein 34 (MDM34, P53083); Phosphatidate cytidylyltransferase (CDS1, P38221); Mitochondrial distribution and morphology protein 35 (MDM35, O60200); Maintenance of mitochondrial morphology protein 1 (MMM1, P41800); Mitochondrial distribution and morphology protein 10 (MDM10, P18409); Mitochondrial distribution and morphology protein 12 (MDM12, Q92328); Cardiolipin synthase (CMP-forming) (CRD1, Q07560); lipase Cldp1 (CENPK1137D_3078, N1P9W4); transacylase Taz1p (CENPK1137D_1833, N1NWI7)

Metabolites
(2E)-Hexadecenoyl-CoA; 1-MLCL(0:0/16:0/16:0/16:0); 1-palmitoylglycerol 3-phosphate; 2-MLCL(16:0/16:0/16:0/0:0); CDP-DG(15:1(9Z)/16:1(9Z)); CDP-DG(16:1(11Z)/23:1(9Z)); CL(15:1(9Z)/16:1(9Z)/16:1(11Z)/23:1(9Z)); Coenzyme A; Cytidine monophosphate; Cytidine triphosphate; Glycerol 3-phosphate; Glycerone phosphate; Hydrogen Ion; NADP; NADPH; PA(15:1(9Z)/16:1(9Z)); PG(15:1(9Z)/16:1(9Z)); PGP(15:1(9Z)/16:1(9Z)); Palmityl-CoA; Phosphate; Pyrophosphate; Water

References
PMID 8196651, PMID 7961476, PMID 15210723, PMID 7476212, PMID 8789261, PMID 9169874, PMID 11544256, PMID 8196765, PMID 24374639, PMID 7608137, PMID 1332308, PMID 8972579, PMID 8203164